EMBL GEMs Lactobacillus salivarius UCC118: Pentose phosphate pathway
Organism: Lactobacillus salivarius UCC118
9 reactions and 12 genes.
The model file names no subsystems; reactions are grouped by the subsystem or pathway that their identifiers have in BiGG, VMH, KEGG or MetaCyc, so a group may be only a fragment of its pathway.

1. Glucose 6-phosphate dehydrogenase, EC 1.1.1.49
   D-Glucose 6-phosphate + Nicotinamide adenine dinucleotide phosphate ⇌ 6-phospho-D-glucono-1,5-lactone + H+ + Nicotinamide adenine dinucleotide phosphate - reduced  (cytosol)
   Genes: YP_535355.1

2. 6-phosphogluconolactonase, EC 3.1.1.31
   6-phospho-D-glucono-1,5-lactone + H2O → 6-Phospho-D-gluconate + H+  (cytosol)
   Genes: YP_536033.1

3. Phosphogluconate dehydrogenase, EC 1.1.1.44
   6-Phospho-D-gluconate + Nicotinamide adenine dinucleotide phosphate → CO2 + Nicotinamide adenine dinucleotide phosphate - reduced + D-Ribulose 5-phosphate  (cytosol)
   Genes: YP_535538.1

4. Ribulose 5-phosphate 3-epimerase, EC 5.1.3.1
   D-Ribulose 5-phosphate ⇌ D-Xylulose 5-phosphate  (cytosol)
   Genes: YP_536695.1 or YP_536835.1

5. Transketolase, EC 2.2.1.1
   Alpha-D-Ribose 5-phosphate + D-Xylulose 5-phosphate ⇌ Glyceraldehyde 3-phosphate + Sedoheptulose 7-phosphate  (cytosol)
   Genes: YP_536396.1 or YP_536833.1

6. Transaldolase, EC 2.2.1.2
   Glyceraldehyde 3-phosphate + Sedoheptulose 7-phosphate ⇌ D-Erythrose 4-phosphate + D-Fructose 6-phosphate  (cytosol)
   Genes: YP_536777.1 or YP_536834.1

7. Transketolase, EC 2.2.1.1
   D-Erythrose 4-phosphate + D-Xylulose 5-phosphate ⇌ D-Fructose 6-phosphate + Glyceraldehyde 3-phosphate  (cytosol)
   Genes: YP_536396.1 or YP_536833.1

8. Ribose-5-phosphate isomerase, EC 5.3.1.6
   Alpha-D-Ribose 5-phosphate ⇌ D-Ribulose 5-phosphate  (cytosol)
   Genes: YP_536326.1 or YP_536694.1

9. Glucose 6 phosphate isomerase, EC 5.3.1.9
   D-Glucose 6-phosphate ⇌ Beta D glucose 6 phosphate  (cytosol)
   Genes: YP_535356.1

Genes: YP_535355.1, YP_535356.1, YP_535538.1, YP_536033.1, YP_536695.1, YP_536835.1, YP_536326.1, YP_536694.1, YP_536777.1, YP_536834.1, YP_536396.1, YP_536833.1